1437007.3 (emmamglass/PATHGENN): Drug metabolism - other enzymes
Organism: Streptococcus pyogenes STAB902
9 reactions and 10 genes.
The model file names no subsystems; reactions are grouped by the subsystem or pathway that their identifiers have in BiGG, VMH, KEGG or MetaCyc, so a group may be only a fragment of its pathway.
The model names genes by KEGG entries, such as psyt:DSAG12_03462. These are probably homologs, not this organism's own genes.

1. 5-fluorouridine:phosphate alpha-D-ribosyltransferase (rxn11757_c), EC 2.4.2.3
   Ribose 1-phosphate + 5-FU => 5-Fluorouridine + Phosphate  (cytosol)
   Genes: psyt:DSAG12_03462 or spy:SPy_1869

2. ATP:5-fluorouridine 5'-phosphotransferase (rxn11760_c), EC 2.7.1.48
   ATP + 5-Fluorouridine <=> 5-Fluorouridine monophosphate + ADP + H+  (cytosol)
   Genes: spy:SPy_1368

3. 6-Methylthiopurine 5'-Monophosphate Ribonucleotide:Diphosphate Phospho-D-Ribosyltransferase (rxn11766_c), EC 2.4.2.8
   6-Methylmercaptopurine + PRPP <=> 6-Methylthioinosine-5'-monophosphate + PPi + H+  (cytosol)
   Genes: spz:M5005_Spy0012

4. 6-Thioinosine 5'-Monophosphate:Diphosphate Phospho-D-Ribosyltransferase (rxn11765_c), EC 2.4.2.8
   Mercaptopurine + PRPP <=> 6-Thioinosine 5'-monophosphate + PPi + H+  (cytosol)
   Genes: spz:M5005_Spy0012

5. 6-thioinosine 5'-monophosphate:NAD+ oxidoreductase (rxn11768_c), EC 1.1.1.205
   H2O + NAD + 6-Thioinosine 5'-monophosphate <=> 6-Thioxanthine 5'-monophosphate + NADH + H+  (cytosol)
   Genes: spg:SpyM3_1857 or hwa:HQ_2382A

6. 6-Thioxanthine 5'-Monophosphate:L-Glutamine Amido-Ligase (Amp-Forming) (rxn11772_c), EC 6.3.5.2
   H2O + ATP + L-Glutamine + 6-Thioxanthine 5'-monophosphate <=> 6-Thioguanosine monophosphate + PPi + AMP + L-Glutamate + 3 H+  (cytosol)
   Genes: spg:SpyM3_0845

7. 6-Thioguanosine Monophosphate:Diphosphate Phospho-D-Ribosyltransferase (rxn11773_c), EC 2.4.2.8
   Thioguanine + PRPP <=> 6-Thioguanosine monophosphate + PPi + H+  (cytosol)
   Genes: spz:M5005_Spy0012

8. 5'-deoxy-5-fluorocytidine aminohydrolase (rxn11749_c), EC 3.5.4.5
   5'-Deoxy-5-fluorocytidine + H2O + H+ <=> Doxifluridine + NH3  (cytosol)
   Genes: spm:spyM18_1181 or sagp:V193_04415

9. ATP:5-fluorodeoxyuridine 5'-phosphotransferase (rxn11761_c), EC 2.7.1.21
   Floxuridine + ATP <=> 5-Fluorodeoxyuridine monophosphate + ADP + H+  (cytosol)
   Genes: sps:SPs0997

Genes: psyt:DSAG12_03462, spy:SPy_1869, spz:M5005_Spy0012, spg:SpyM3_1857, hwa:HQ_2382A, spg:SpyM3_0845, spy:SPy_1368, spm:spyM18_1181, sagp:V193_04415, sps:SPs0997